One subsystem of Model Exported from COBRA Toolbox (emilpaulitz/PCM), a genome-scale metabolic model of an organism or community that the file does not name: 8 reactions and 6 genes.

- Diphosphate, Pyrophosphate + 1-(5-Phospho-D-ribosyl)-ATP <=> Adenosine 5-triphosphate + 6 H+, proton + 5-Phosphoribosyl 1-pyrophosphate in the chloroplast. 1-(5-phospho-D-ribosyl)-ATP:diphosphate phospho-alpha-D-ribosyl-transferase (EC 2.4.2.17), encoded by ATTul_0_1G18620 or ATTul_0_1G52480. Rhea 18473, 18474; KEGG R01071; MetaNetX MNXR153057.
- alpha-Ketoglutarate, 2-Oxoglutarate + H+, proton + L-Histidinol phosphate <=> Glutamate + 3-(Imidazol-4-yl)-2-oxopropyl phosphate in the chloroplast. 5-Amino-2-oxopentanoate:2-oxoglutarate aminotransferase (EC 2.6.1.9), encoded by ATTul_0_1G64540. Rhea 23744, 23745; KEGG R03243; MetaNetX MNXR95852.
- H2O, water + L-Histidinol phosphate => Orthophosphate + 2 H+, proton + L-histidinol in the chloroplast. L-histidinol-phosphate phosphohydrolase (EC 3.1.3.15), no gene assigned. Rhea 14465, 14466; KEGG R03013; MetaNetX MNXR100642.
- D-erythro-1-(Imidazol-4-yl)glycerol 3-phosphate => H2O, water + 3-(Imidazol-4-yl)-2-oxopropyl phosphate in the chloroplast. D-erythro-1-(Imidazol-4-yl)glycerol 3-phosphate hydro-lyase (EC 4.2.1.19), encoded by ATTul_0_3G31530 or ATTul_0_4G22560. Rhea 11040, 11041; KEGG R03457; MetaNetX MNXR100813.
- H2O, water + 1-(5-Phospho-D-ribosyl)-ATP => Diphosphate, Pyrophosphate + 3 H+, proton + Phosphoribosyl-AMP in the chloroplast. Phosphoribosyl-ATP pyrophosphohydrolase (EC 3.6.1.31), no gene assigned. Rhea 22828, 22829; KEGG R04035; MetaNetX MNXR146121.
- H2O, water + Phosphoribosyl-AMP => 5-(5-Phospho-D-ribosylaminoformimino)-1-(5-phosphoribosyl)-imidazole-4-carboxamide in the chloroplast. 1-(5-phospho-D-ribosyl)-AMP 1,6-hydrolase (EC 3.5.4.19), no gene assigned. Rhea 20049, 20050; KEGG R04037; MetaNetX MNXR146119.
- 5-(5-Phospho-D-ribosylaminoformimino)-1-(5-phosphoribosyl)-imidazole-4-carboxamide => N-(5'-Phospho-D-1'-ribulosylformimino)-5-amino-1-(5''-phospho-D-ribosyl)-4-imidazolecarboxamide in the chloroplast. N-(5'-phospho-D-ribosylformimino)-5-amino-1- (5''-phospho-D-ribosyl)-4-imidazolecarboxamide ketol-isomerase; (EC 5.3.1.16), no gene assigned. Rhea 15469, 15470; KEGG R04640; MetaNetX MNXR103169.
- Glutamine + N-(5'-Phospho-D-1'-ribulosylformimino)-5-amino-1-(5''-phospho-D-ribosyl)-4-imidazolecarboxamide => Glutamate + 3 H+, proton + D-erythro-1-(Imidazol-4-yl)glycerol 3-phosphate + 5-amino-1-(5-phospho-D-ribosyl)imidazole-4-carboxamide in the chloroplast. 5-[(5-phospho-1-deoxy-D-ribulos-1-ylamino)methylideneamino]-1-(5-phospho-beta-D-ribosyl)imidazole-4-carboxamide D-erythro-1-(imidazol-4-yl)glycerol 3-phosphate-lyase (L-glutamine-hydrolysing; 5-amino-1-(5-phospho-beta-D-ribosyl)imidazole-4-carboxamide-forming) (EC 4.3.2.10), encoded by ATTul_0_4G34320. Rhea 24793, 24794; KEGG R04558; MetaNetX MNXR188249.

Subsystem: Histidine metabolism